One subsystem of mbry_add_from_modelseed (xinlia/BuildGEM), a genome-scale metabolic model of Methylocystis bryophila: 12 reactions.
The model file names no subsystems; reactions are grouped by the subsystem or pathway that their identifiers have in BiGG, VMH, KEGG or MetaCyc, so a group may be only a fragment of its pathway.

1. 1-Deoxy-D-xylulose-5-phosphate isomeroreductase, EC 1.1.1.267
   2-C-methyl-D-erythritol4-phosphate + NADP => NADPH + H+ + 1-deoxy-D-xylulose5-phosphate  (cytosol)

2. CTP: 2-C-Methyl-D-erythritol 4-phosphate cytidylyltransferase, EC 2.7.7.60
   CTP + 2-C-methyl-D-erythritol4-phosphate => 4--cytidine5-diphospho-2-C-methyl-D-erythritol + PPi  (cytosol)

3. ATP:4-(Cytidine 5'-diphospho)-2-C-methyl-D-erythritol 2-phosphotransferase, EC 2.7.1.148
   ATP + 4--cytidine5-diphospho-2-C-methyl-D-erythritol => 2-phospho-4--cytidine5-diphospho-2-C-methyl-D-erythritol + ADP + H+  (cytosol)

4. 2-Phospho-4-(cytidine 5'-diphospho)-2-C-methyl-D-erythritol CMP-lyase (cyclizing), EC 4.6.1.12
   2-phospho-4--cytidine5-diphospho-2-C-methyl-D-erythritol => 2-C-methyl-D-erythritol2-4-cyclodiphosphate + CMP  (cytosol)

5. (E)-4-hydroxy-3-methylbut-2-en-1-yl-diphosphate:oxidized ferredoxinoxidoreductase (hydrating), EC 1.17.7.1
   2 H+ + 2-C-methyl-D-erythritol2-4-cyclodiphosphate + 2 Reducedferredoxin => 1-Hydroxy-2-methyl-2-butenyl 4-diphosphate + H2O + 2 Oxidizedferredoxin  (cytosol)

6. 1-hydroxy-2-methyl-2-(E)-butenyl 4-diphosphate reductase (dmpp), EC 1.17.1.2
   NADH + H+ + 1-Hydroxy-2-methyl-2-butenyl 4-diphosphate => DMAPP + H2O + NAD  (cytosol)

7. Dimethylallyl-diphosphate:isopentenyl-diphosphate, EC 2.5.1.1
   Isopentenyldiphosphate + DMAPP => Geranyldiphosphate + PPi + H+  (cytosol)

8. Geranyl-diphosphate:isopentenyl-diphosphate geranyltrans-transferase, EC 2.5.1.10
   Isopentenyldiphosphate + Geranyldiphosphate => PPi + H+ + Farnesyldiphosphate  (cytosol)

9. (2E,6E)-farnesyl-diphosphate:isopentenyl-diphosphate farnesyltranstransferase (adding 5 isopentenyl units), EC 2.5.1.90
   5 Isopentenyldiphosphate + Farnesyldiphosphate => Farnesylfarnesylgeraniol + 5 PPi + 5 H+  (cytosol)

10. isopentenyl-diphosphate:NAD(P)+ oxidoreductase, EC 1.17.1.2
   NADPH + H+ + 1-Hydroxy-2-methyl-2-butenyl 4-diphosphate => H2O + NADP + Isopentenyldiphosphate  (cytosol)

11. (2E,6E)-farnesyl-diphosphate:isopentenyl-diphosphate cistransferase (adding 8 isopentenyl units), EC 2.5.1.31
   7 Isopentenyldiphosphate + trans,trans,cis-Geranylgeranyl diphosphate => 7 PPi + 7 H+ + Bactoprenyl diphosphate  (cytosol)

12. CAAX protease, EC 3.4.22.-, 3.4.24.84
   S-Farnesyl protein + H2O => Peptide + Protein C-terminal S-farnesyl-L-cysteine  (cytosol)

Subsystem: Terpenoid backbone biosynthesis